Reactions with no subsystem in an organism or community that the file does not name
Subsystem of SRR9220304.asm1 (Gibbons-Lab/2021_microbiome_course_data), a genome-scale metabolic model of an organism or community that the file does not name. It holds 47 reactions and 28 genes.

1. Aryl alcohol dehydrogenase
   Nicotinamide adenine dinucleotide - reduced + Phenylacetaldehyde <=> Nicotinamide adenine dinucleotide + Phenylethyl alcohol  (cytosol)

2. Phosphomethylpyrimidine synthase
   5-amino-1-(5-phospho-D-ribosyl)imidazole + S-Adenosyl-L-methionine => 4-Amino-2-methyl-5-phosphomethylpyrimidine + Carbon monoxide + 5'-Deoxyadenosine + Formate + H+ + L-Methionine  (cytosol)
   Genes: k141_37_16

3. 4-amino-5-hydroxymethyl-2-methylpyrimidine 5-phosphotransferase (ATP)
   4-Amino-2-methyl-5-phosphomethylpyrimidine + ATP => 2-Methyl-4-amino-5-hydroxymethylpyrimidine diphosphate + ADP + H+  (cytosol)

4. Biomass reaction
   0.000223 10-Formyltetrahydrofolate + 0.513689 L-Alanine + 0.000223 S-Adenosyl-L-methionine + 0.295792 L-Arginine + 0.241055 L-Asparagine + 0.241055 L-Aspartate + 54.1248 ATP + 0.005205 Calcium + 0.005205 Chloride + 0.000576 Coenzyme A + 0.0001 Co2+ + 0.133508 CTP + 0.000709 Copper + 0.09158 L-Cysteine + 0.026166 DATP + 0.027017 DCTP + 0.027017 DGTP + 0.026166 DTTP + 0.000223 Flavin adenine dinucleotide oxidized + 0.006715 Fe2+ + 0.007808 Iron (Fe3+) + 0.26316 L-Glutamine + 0.26316 L-Glutamate + 0.612638 Glycine + 0.215096 GTP + 48.6015 H2O + 0.094738 L-Histidine + 0.290529 L-Isoleucine + 0.195193 Potassium + 0.450531 L-Leucine + 0.343161 L-Lysine + 0.153686 L-Methionine + 0.008675 Magnesium + 0.000223 5,10-Methylenetetrahydrofolate + 0.000691 Manganese + 0.0001 Menaquinol 8 + 0.001831 Nicotinamide adenine dinucleotide + 0.000447 Nicotinamide adenine dinucleotide phosphate + 0.185265 L-Phenylalanine + 0.221055 L-Proline + 0.000223 Pyridoxal 5'-phosphate + 0.000223 Riboflavin C17H20N4O6 + 0.215792 L-Serine + 0.004338 Sulfate + 0.000223 5,6,7,8-Tetrahydrofolate + 0.000223 Thiamine diphosphate + 0.253687 L-Threonine + 0.056843 L-Tryptophan + 0.137896 L-Tyrosine + 0.1 Undecaprenyl-diphospho-N-acetylmuramoyl-(N-acetylglucosamine)-L-ala-D-glu-meso-2,6-diaminopimeloyl-D-ala-D-ala + 0.144104 UTP + 0.423162 L-Valine + 0.000341 Zinc => 53.95 ADP + 53.95 H+ + 53.9457 Phosphate + 0.773903 Diphosphate  (cytosol)

5. Phosphoribosylaminoimidazole carboxylase
   5-amino-1-(5-phospho-D-ribosyl)imidazole + ATP + CO2 + H2O => 5-Carboxyamino-1-(5-phospho-D-ribosyl)imidazole + ADP + 2 H+ + Phosphate  (cytosol)
   Genes: k141_71_136

6. Phosphoribosylaminoimidazole carboxymutase
   5-Carboxyamino-1-(5-phospho-D-ribosyl)imidazole => 5-amino-1-(5-phospho-D-ribosyl)imidazole-4-carboxylate  (cytosol)
   Genes: k141_71_137

7. Alcohol dehydrogenase  forward rxn  ethanol   acetaldehyde
   Ethanol + Pyrroloquinoline-quinone => Acetaldehyde + Reduced pyrroloquinoline-quinone  (periplasm)

8. Anthranilate synthase (NH3)
   Chorismate + Ammonia => Anthranilate + H2O + Pyruvate  (cytosol)
   Genes: k141_49_7 and k141_7_14

9. Pyruvate acetaldehydetransferase (decarboxylating)
   2 H+ + Pyruvate + Thiamine diphosphate => 2-(alpha-Hydroxyethyl)thiamine diphosphate + CO2  (cytosol)
   Genes: k141_46_131 and k141_46_132

10. 2-aceto-2-hydroxybutanoate synthase
   2-(alpha-Hydroxyethyl)thiamine diphosphate + 2-Oxobutanoate => (S)-2-Aceto-2-hydroxybutanoate + H+ + Thiamine diphosphate  (cytosol)
   Genes: k141_46_131 and k141_46_132

11. PDC
   2-(alpha-Hydroxyethyl)thiamine diphosphate <=> Acetaldehyde + Thiamine diphosphate  (cytosol)

12. Acetolactate synthase
   2-(alpha-Hydroxyethyl)thiamine diphosphate + Pyruvate => (S)-2-Acetolactate + H+ + Thiamine diphosphate  (cytosol)
   Genes: k141_46_131 and k141_46_132

13. L-asparaginase
   L-Asparagine + H2O => L-Aspartate + H+ + Ammonia  (cytosol)
   Genes: k141_71_149

14. L-aspartate oxidase (deaminating; oxaloacetate)
   L-Aspartate + H2O + O2 => Hydrogen peroxide + H+ + Ammonia + Oxaloacetate  (cytosol)
   Genes: k141_27_11

15. Creatinine amidohydrolase, EC 3.5.2.10
   Creatinine + H2O => Creatine cytosol  (cytosol)
   Genes: k141_37_118
   MetaNetX MNXR96915

16. CTP synthase (NH3)
   ATP + Ammonia + UTP => ADP + CTP + H+ + Phosphate  (cytosol)
   Genes: k141_36_97

17. Cysteine lyase (nadph)
   L-Cysteine + H+ + Nicotinamide adenine dinucleotide phosphate - reduced => L-Alanine + Hydrogen sulfide + Nicotinamide adenine dinucleotide phosphate  (cytosol)
   Genes: k141_36_102
   MetaNetX MNXR97005

18. FGFT
   N2-Formyl-N1-(5-phospho-D-ribosyl)glycinamide + 2 H+ + 5,6,7,8-Tetrahydrofolate => N1-(5-Phospho-D-ribosyl)glycinamide + H2O + 5,10-Methenyltetrahydrofolate  (cytosol)
   Genes: k141_71_110

19. Flavodoxin reductase (NADPH), EC 1.19.1.1
   Flavodoxin (oxidized) - obsolete + H+ + Nicotinamide adenine dinucleotide phosphate - reduced => Flavodoxin (reduced) - obsolete + Nicotinamide adenine dinucleotide phosphate  (cytosol)
   KEGG R11485; MetaNetX MNXR99598

20. Aldose 1 epimerase
   D-Galactose <=> Alpha D galactose  (cytosol)

21. Galactokinase
   Alpha D galactose + ATP => ADP + Alpha-D-Galactose 1-phosphate + H+  (cytosol)
   Genes: k141_63_43

22. Glutamine synthetase
   ATP + L-Glutamate + Ammonia => ADP + L-Glutamine + Phosphate  (cytosol)
   Genes: k141_71_83

23. Glutamyl tRNA synthetase
   ATP + L-Glutamate + TRNA (Glu) => AMP + L-Glutamyl-tRNA(Glu) + Diphosphate  (cytosol)
   Genes: k141_41_71

24. Glycine oxidase
   Glycine + H2O + O2 => Glyoxylate + Hydrogen peroxide + H+ + Ammonia  (cytosol)
   Genes: k141_71_62

25. Glutaredoxin reductase, EC 1.8.4.2
   Glutaredoxin (oxidized) + 2 Reduced glutathione => Glutaredoxin (reduced) + Oxidized glutathione  (cytosol)
   MetaNetX MNXR100431

26. Carboxylic acid dissociation
   H+ + Bicarbonate <=> Carbonic acid  (cytosol)
   Genes: none (spontaneous)
   MetaNetX MNXR138494

27. Histidinol dehydrogenase
   L-Histidinol + Nicotinamide adenine dinucleotide => 2 H+ + L-Histidinal + Nicotinamide adenine dinucleotide - reduced  (cytosol)
   Genes: k141_24_4

28. Histidinal dehydrogenase
   H2O + L-Histidinal + Nicotinamide adenine dinucleotide => H+ + L-Histidine + Nicotinamide adenine dinucleotide - reduced  (cytosol)
   Genes: k141_24_4

29. Hydroxymethylbilane synthase
   H2O + 4 Porphobilinogen => 4 H+ + Hydroxymethylbilane + 4 Ammonia  (cytosol)

30. 2C-methyl-D-erythritol 2,4 cyclodiphosphate dehydratase (FRDX)
   2-C-methyl-D-erythritol 2,4-cyclodiphosphate + 2 Reduced ferredoxin + H+ => 2 Oxidized ferredoxin + 1-hydroxy-2-methyl-2-(E)-butenyl 4-diphosphate + H2O  (cytosol)
   Genes: k141_37_32

31. NADH peroxidase, EC 1.11.1.1
   Hydrogen peroxide + H+ + Nicotinamide adenine dinucleotide - reduced => 2 H2O + Nicotinamide adenine dinucleotide  (cytosol)
   Genes: k141_32_25 or k141_74_34 or (k141_74_34 and k141_74_35)
   Rhea 18509, 18510; KEGG R00090; MetaNetX MNXR101879

32. NADH oxidase, EC 1.6.3.1, 1.6.3.3
   H+ + Nicotinamide adenine dinucleotide - reduced + O2 => Hydrogen peroxide + Nicotinamide adenine dinucleotide  (cytosol)
   Genes: k141_32_25
   Rhea 11264, 11265; KEGG R07171; MetaNetX MNXR102010

33. Prenyl transferase
   Farnesyl diphosphate + 4 Isopentenyl diphosphate => All-trans-Heptaprenyl diphosphate + 4 Diphosphate  (cytosol)
   Genes: k141_45_34

34. L-threonine deaminase
   L-Threonine => 2-Oxobutanoate + H+ + Ammonia  (cytosol)
   Genes: k141_14_22

35. Tryptophan synthase
   C'-(3-Indolyl)-glycerol 3-phosphate => Glyceraldehyde 3-phosphate + Indole  (cytosol)
   Genes: k141_52_5 and k141_52_6

36. Tryptophan synthase
   Indole + L-Serine <=> H2O + L-Tryptophan  (cytosol)
   Genes: k141_52_5 and k141_52_6

37. Aromatic amino acid aminotransferase phenylalanine
   Indolepyruvate + L-Phenylalanine <=> Phenylpyruvate + L-Tryptophan  (cytosol)
   Genes: k141_74_21

38. Aromatic amino acid aminotransferase phenylalanine
   4-Methyl-2-oxopentanoate + L-Phenylalanine <=> L-Leucine + Phenylpyruvate  (cytosol)
   Genes: k141_74_21

39. Aromatic amino acid aminotransferase tryptophan
   4-Methyl-2-oxopentanoate + L-Tryptophan <=> Indolepyruvate + L-Leucine  (cytosol)
   Genes: k141_74_21

40. Aromatic amino acid aminotransferase tryptophan
   (S)-3-Methyl-2-oxopentanoate + L-Tryptophan <=> L-Isoleucine + Indolepyruvate  (cytosol)
   Genes: k141_74_21

41. Aromatic amino acid aminotransferase phenylalanine
   (S)-3-Methyl-2-oxopentanoate + L-Phenylalanine <=> L-Isoleucine + Phenylpyruvate  (cytosol)
   Genes: k141_74_21

42. Aromatic amino acid aminotransferase tyrosine
   (S)-3-Methyl-2-oxopentanoate + L-Tyrosine <=> 3-(4-Hydroxyphenyl)pyruvate + L-Isoleucine  (cytosol)
   Genes: k141_74_21

43. Aromatic amino acid aminotransferase tyrosine
   4-Methyl-2-oxopentanoate + L-Tyrosine <=> 3-(4-Hydroxyphenyl)pyruvate + L-Leucine  (cytosol)
   Genes: k141_74_21

44. Aromatic amino acid aminotransferase tyrosine
   Phenylpyruvate + L-Tyrosine <=> 3-(4-Hydroxyphenyl)pyruvate + L-Phenylalanine  (cytosol)
   Genes: k141_74_21

45. Aromatic amino acid aminotransferase tyrosine
   Indolepyruvate + L-Tyrosine <=> 3-(4-Hydroxyphenyl)pyruvate + L-Tryptophan  (cytosol)
   Genes: k141_74_21

46. L-phenylalanine oxidoreductase (decarboxylating)
   O2 + L-Phenylalanine => CO2 + H2O + 2 Phenylacetamide  (cytosol)

47. Amidase
   H2O + 2 Phenylacetamide => H+ + Ammonia + Phenylacetic acid  (cytosol)
   Genes: k141_46_18

Genes: k141_46_131, k141_46_132, k141_37_16, k141_71_136, k141_71_137, k141_46_18, k141_49_7, k141_7_14, k141_71_149, k141_27_11, k141_37_118, k141_36_97, k141_36_102, k141_71_110, k141_63_43, k141_71_83, k141_41_71, k141_71_62, k141_24_4, k141_37_32, k141_32_25, k141_74_34, k141_74_35, k141_45_34, k141_14_22, k141_52_5, k141_52_6, k141_74_21